Lactobacillus jensenii JV-V16 (Tjmoutinho/Lactobacillus): Glycolysis / Gluconeogenesis
Organism: Lactobacillus jensenii
17 reactions and 18 genes.
The model file names no subsystems; reactions are grouped by the subsystem or pathway that their identifiers have in BiGG, VMH, KEGG or MetaCyc, so a group may be only a fragment of its pathway.

1. ITP:oxaloacetate carboxy-lyase (adding ITP; phosphoenolpyruvate-forming), EC 4.1.1.32
   Oxaloacetate + ITP <-> CO2 + Phosphoenolpyruvate + IDP  (cytosol)
   Genes: 525329_._3_._peg_._730

2. ATP:pyruvate 2-O-phosphotransferase, EC 2.7.1.40
   ATP + Pyruvate <-> ADP + Phosphoenolpyruvate + H+  (cytosol)
   Genes: 525329_._3_._peg_._144

3. 2-phospho-D-glycerate hydro-lyase (phosphoenolpyruvate-forming), EC 4.2.1.11
   2-Phospho-D-glycerate <-> H2O + Phosphoenolpyruvate  (cytosol)
   Genes: 525329_._3_._peg_._486

4. Salicin 6-phosphate glucohydrolase, EC 3.2.1.86
   H2O + Salicin-6P -> beta-D-Glucose 6-phosphate + Saligenin  (cytosol)
   Genes: (525329_._3_._peg_._821 or 525329_._3_._peg_._944) or (525329_._3_._peg_._821 or 525329_._3_._peg_._944)

5. beta-D-Glucose 6-phosphate ketol-isomerase, EC 5.3.1.9
   beta-D-Glucose 6-phosphate <-> D-fructose-6-phosphate  (cytosol)
   Genes: 525329_._3_._peg_._266

6. alpha-D-Glucose 6-phosphate ketol-isomerase, EC 5.1.3.15, 5.3.1.9
   D-glucose-6-phosphate <-> beta-D-Glucose 6-phosphate  (cytosol)
   Genes: 525329_._3_._peg_._266

7. D-Glyceraldehyde-3-phosphate:NAD+ oxidoreductase(phosphorylating), EC 1.2.1.12, 1.2.1.59
   NAD + Phosphate + Glyceraldehyde3-phosphate <-> NADH + H+ + 1,3-Bisphospho-D-glycerate  (cytosol)
   Genes: 525329_._3_._peg_._483

8. ATP:3-phospho-D-glycerate 1-phosphotransferase, EC 2.7.2.3
   ATP + 3-Phosphoglycerate <-> ADP + 1,3-Bisphospho-D-glycerate  (cytosol)
   Genes: 525329_._3_._peg_._484

9. 3-phospho-D-glycerate 1,2-phosphomutase, EC 5.4.2.1, 5.4.2.4
   H+ + 1,3-Bisphospho-D-glycerate <-> DPG  (cytosol)
   Genes: 525329_._3_._peg_._468

10. GTP:oxaloacetate carboxy-lyase (adding GTP;phosphoenolpyruvate-forming), EC 4.1.1.32
   Oxaloacetate + GTP -> CO2 + GDP + Phosphoenolpyruvate  (cytosol)
   Genes: 525329_._3_._peg_._730

11. (S)-Lactate:NAD+ oxidoreductase, EC 1.1.1.27
   NAD + L-Lactate <-> NADH + Pyruvate + H+  (cytosol)
   Genes: 525329_._3_._peg_._661 or 525329_._3_._peg_._661

12. D-glyceraldehyde-3-phosphate aldose-ketose-isomerase, EC 5.3.1.1
   Glyceraldehyde3-phosphate <-> Glycerone-phosphate  (cytosol)
   Genes: 525329_._3_._peg_._485

13. Arbutin 6-phosphate glucohydrolase, EC 3.2.1.86
   H2O + Arbutin-6P -> Quinol + beta-D-Glucose 6-phosphate  (cytosol)
   Genes: (525329_._3_._peg_._821 or 525329_._3_._peg_._944) or (525329_._3_._peg_._821 or 525329_._3_._peg_._944)

14. 2-Phospho-D-glycerate 2,3-phosphomutase, EC 5.4.2.1, 5.4.2.11, 5.4.2.12
   2-Phospho-D-glycerate <-> 3-Phosphoglycerate  (cytosol)
   Genes: 525329_._3_._peg_._1248 or 525329_._3_._peg_._1379

15. Ethanol:NAD+ oxidoreductase, EC 1.1.1.1, 1.1.1.71
   NAD + Ethanol <-> NADH + H+ + Acetaldehyde  (cytosol)
   Genes: (525329_._3_._peg_._107 or 525329_._3_._peg_._318 or 525329_._3_._peg_._319) or (525329_._3_._peg_._107 or 525329_._3_._peg_._318 or 525329_._3_._peg_._319)

16. alpha-D-Glucose 1-phosphate 1,6-phosphomutase, EC 5.4.2.2, 5.4.2.5
   Glucose-1-phosphate <-> D-glucose-6-phosphate  (cytosol)
   Genes: 525329_._3_._peg_._741

17. D-glucose 1-epimerase, EC 5.1.3.3
   D-Glucose <-> beta-D-Glucose  (cytosol)
   Genes: 525329_._3_._peg_._423

Genes: 525329_._3_._peg_._730, 525329_._3_._peg_._144, 525329_._3_._peg_._821, 525329_._3_._peg_._944, 525329_._3_._peg_._483, 525329_._3_._peg_._266, 525329_._3_._peg_._661, 525329_._3_._peg_._485, 525329_._3_._peg_._484, 525329_._3_._peg_._1248, 525329_._3_._peg_._1379, 525329_._3_._peg_._107, 525329_._3_._peg_._318, 525329_._3_._peg_._319, 525329_._3_._peg_._486, 525329_._3_._peg_._468, 525329_._3_._peg_._741, 525329_._3_._peg_._423